Reactions with no subsystem in Gardnerella vaginalis 315-A
Subsystem of 879307.3 (emmamglass/bacterialvaginosis_interactions), a genome-scale metabolic model of Gardnerella vaginalis 315-A. It holds 89 reactions and 49 genes.
Gene identifiers with a prefix, such as cap:CLDAP_13880, appear to be sequence matches in KEGG and can belong to other species.

1. Pled (rxn26310_c), EC 2.7.7.65
   2 GTP <-> cdiGMP + 2 PPi + 2 H+  (cytosol)
   Genes: cap:CLDAP_13880 or bsed:DN745_08300 or mbu:Mbur_1899 or bmx:BMS_2753 or pcay:FRD00_28285 or gba:J421_2715

2. N-Acetylmuramoyl-Ala amidohydrolase (rxn02875_c), EC 3.5.1.28
   N-Acetylmuramoyl-Ala + H2O <-> N-Acetyl-D-muramoate + L-Alanine  (cytosol)
   Genes: aft:BBF96_05200 or aur:HMPREF9243_1865 or lagl:BEN83_03485 or bbrd:BBBR_1259 or cth:Cthe_0605

3. aminopeptidase (met-ala) (rxn30247_c)
   L-met-L-ala + H2O <-> L-Alanine + L-Methionine  (cytosol)

4. aminopeptidase (ala-his) (rxn30239_c)
   L-ala-L-his + H2O <-> L-Histidine + L-Alanine  (cytosol)

5. aminopeptidase (ala-leu) (rxn30240_c)
   L-ala-L-leu + H2O <-> L-Alanine + L-Leucine  (cytosol)

6. Protein biosynthesis (protein_rxn)
   0.5 L-Alanine + 0.25 L-Arginine + 0.5 L-Asparagine + 0.5 L-Aspartate + 0.05 L-Cysteine + 0.25 L-Glutamine + 0.5 L-Glutamate + 0.5 Glycine + 0.05 L-Histidine + 0.5 L-Isoleucine + 0.5 L-Leucine + 0.5 L-Lysine + 0.25 L-Methionine + 0.5 L-Phenylalanine + 0.25 L-Proline + 0.5 L-Serine + 0.5 L-Threonine + 0.05 L-Tryptophan + 0.25 L-Tyrosine + 0.5 L-Valine + H2O + 20 ATP -> Protein biosynthesis + 20 ADP + 20 Phosphate  (cytosol)

7. Biomass Reaction (biomass_GmPos)
   0.4 Protein biosynthesis + 0.15 RNA transcription + 0.05 DNA replication + 0.05 Lipid + 0.2 Cell Wall polymer + 0.2 Cofactor Pool + 20 H2O + 20 ATP -> Biomass + 20 ADP + 20 Phosphate  (cytosol)

8. aminopeptidase (ala-gln) (rxn30241_c)
   L-ala-L-gln + H2O <-> L-Alanine + L-Glutamine  (cytosol)

9. para-aminobenzoate synthetase component II (rxn11258_c)
   L-Glutamine + Chorismate -> ABEE + Pyruvate + L-Glutamate + H+  (cytosol)

10. (S)-2-Acetolactate pyruvate-lyase (carboxylating) (rxn34626_c), EC 2.2.1.6
   2-Hydroxyethyl-ThPP + Pyruvate <-> (2S)-2-hydroxy-2-methyl-3-oxobutanoate + TPP  (cytosol)
   Genes: gvh:HMPREF9231_0674

11. (S)-2-Aceto-2-hydroxybutanoate pyruvate-lyase (carboxylating) (rxn31792_c), EC 2.2.1.6
   2-Oxobutyrate + 2-Hydroxyethyl-ThPP <-> 2-Aceto-2-hydroxybutanoate + TPP  (cytosol)
   Genes: gvh:HMPREF9231_0674

12. 2-Acetolactate pyruvate-lyase (carboxylating) (rxn33391_c), EC 2.2.1.6
   Pyruvate + 2-Hydroxyethyl-ThPP <-> TPP + ALCTT  (cytosol)
   Genes: gvh:HMPREF9231_0674

13. Pyruvate Oxidase (2) (rxn10878_c)
   H2O + 1.5 O2 + Phosphate + Pyruvate + H+ <-> CO2 + 2 H2O2 + Acetylphosphate  (cytosol)

14. Cofactor Pool (cofactor_rxn)
   0.005 Mn2+ + 0.005 Fe2+ + 0.005 BIOT + 0.005 PAN + 0.005 Pyridoxol + 0.005 Folate + 0.005 Nicotinamide + 0.005 ABEE + 0.005 Riboflavin + 0.005 Thiamin + 0.005 Co2+ + 0.005 Mg + 0.005 Na+ + 0.005 Ca2+ + 0.005 K+ + 0.005 Cl- + 0.005 Acetyl-CoA + 0.0005 CoA + 0.0005 FAD + 0.005 NAD + 0.005 NADH + 0.005 NADP + 0.005 NADPH + 0.005 ATP + 0.005 ADP + 0.5 Phosphate + 0.005 PPi + 0.005 GTP + 0.005 GDP -> Cofactor Pool  (cytosol)

15. biotin carboxylase (rxn34708_c), EC 6.3.4.14
   Holo-[carboxylase] + ATP + H2CO3 <-> Carboxybiotin-carboxyl-carrier protein + ADP + Phosphate + H+  (cytosol)
   Genes: gvh:HMPREF9231_0303

16. Udp Glucose Nad 6 Oxidoreductase (rxn31394_c)
   UDP-glucose + H2O + NAD -> UDPglucuronate + NADH + 4 H+  (cytosol)
   Genes: sst:SSUST3_0748

17. ATP:adenylylsulfate 3'-phosphotransferase (rxn03372_c), EC 2.7.1.25
   Adenylylselenate + ATP <-> 3'-Phosphoadenylylselenate + ADP + H+  (cytosol)
   Genes: gak:X907_0578 or rpd:RPD_1153 or rpe:RPE_1761 or abq:ABAZ39_06030 or azt:TSH58p_03810

18. rxn11637 (rxn11637_c)
   NADPH + 3'-Phosphoadenylylselenate <-> NADP + Adenosine 3-5-bisphosphate + H+ + Selenite  (cytosol)

19. 3'(2'),5'-BISPHOSPHATE-NUCLEOTIDASE-RXN (rxn32810_c), EC 3.1.3.7
   Adenosine 3-5-bisphosphate + H2O -> Phosphate + AMP  (cytosol)
   Genes: dal:Dalk_2742 or kst:KSMBR1_2007 or gvh:HMPREF9231_1063

20. Hydrogen-sulfide:ferredoxin oxidoreductase (rxn11987_c), EC 1.8.7.1
   3 H2O + Selenide + 6 Oxidizedferredoxin <-> 7 H+ + Selenite + 6 Reducedferredoxin  (cytosol)

21. Hydrogen selenide:NADP+ oxidoreductase (rxn06418_c), EC 1.8.1.2
   3 H2O + 3 NADPH + Selenide <-> 3 NADP + 10 H+ + Selenite  (cytosol)

22. Cyanoglycoside glucohydrolase (rxn32425_c), EC 3.2.1.21
   Cyanoglycoside + H2O <-> Cyanohydrin + D-Glucose  (cytosol)
   Genes: now:GBF35_11770 or noa:BKM31_32915

23. B-Galactosidase (rxn29965_c), EC 3.2.1.108, 3.2.1.23
   Galactose + D-Glucose -> LACT + H2O  (cytosol)
   Genes: alus:STSP2_02529 or gvg:HMPREF0421_21247 or tit:Thit_0052 or gvh:HMPREF9231_1385 or bbp:BBPR_0482

24. dTDPglucose 4-epimerase (rxn32605_c), EC 5.1.3.2
   dTDPglucose <-> dTDP-galactose  (cytosol)
   Genes: con:TQ29_09885 or gvh:HMPREF9231_0364

25. R05617_c (rxn31476_c)
   14 Farnesylfarnesylgeraniol + 37 1-4-Dihydroxy-2-naphthoate <-> 47 2dmmq7 + 27 CO2 + 14 PPi + 135 H+  (cytosol)
   Genes: gvh:HMPREF9231_0993

26. Udp-Glucose:1,2-Diacyl-3-O-(Alpha-D-Glucopyranosyl)-Sn-Glycerol (1->2) Glucosyltransferase (rxn06869_c), EC 2.4.1.208
   1,2-Diacyl-3-O-(alpha-D-glucopyranosyl)-sn-glycerol + UDP-glucose <-> Glcalpha1->2Glcalpha1->3acyl2Gro + UDP  (cytosol)
   Genes: fma:FMG_0874

27. ATP:N-acetyl-D-glucosamine 1-phosphotransferase (rxn15882_c), EC 2.7.1.162
   N-Acetyl-beta-D-glucosamine + ATP <-> 2-acetamido-2-deoxy-1-O-phosphonato-alpha-D-glucopyranose + ADP + H+  (cytosol)
   Genes: mro:MROS_1678

28. O3-Acetyl-L-serine acetate-lyase (adding hydrogen sulfide) (rxn33241_c), EC 2.5.1.47, 2.5.1.49
   H2S2O3 + O-Acetyl-L-serine + trdrd <-> L-Cysteine + Acetate + H+ + Sulfite + trdox  (cytosol)
   Genes: gvg:HMPREF0421_21031 or pfla:Pflav_073950

29. Citrate Oxaloacetate-Lyase (Forming Acetate From The Pro-S Carboxymethyl Group Of Citrate) (rxn00265_c), EC 4.1.3.6
   Citrate <-> Acetate + Oxaloacetate  (cytosol)

30. Hydrogen Sulfide Nadp Oxidoreductase (rxn31408_c)
   3 H2O + NADP + H2S <-> NADPH + 5 H+ + Sulfite  (cytosol)

31. biotin synthase (ala-L producing) (rxn10089_c)
   L-Cysteine + Dethiobiotin -> L-Alanine + 2 H+ + BIOT  (cytosol)

32. CTP:tRNA cytidylyltransferase (rxn16221_c), EC 2.7.7.72
   CTP + tRNA with a 3' cytidine <-> tRNA with a 3' CC + PPi + H+  (cytosol)
   Genes: chu:CHU_2535

33. ATP:tRNA adenylyltransferase (rxn16223_c), EC 2.7.7.72
   tRNA with a 3' CC + ATP <-> tRNA with a 3' CCA end + PPi + H+  (cytosol)
   Genes: chu:CHU_2535

34. Alpha-Amylase, Amy3, Putative / 1,4-Alpha-D-Glucan Glucanohydrolase, Putative (rxn31228_c), EC 3.2.1.1
   Starch <-> Dextrin  (cytosol)
   Genes: gvg:HMPREF0421_20579 or gvh:HMPREF9231_1307

35. Os03g0599800 protein (rxn21936_c), EC 5.4.99.30
   UDP-L-arabinofuranose <-> UDP-L-arabinose  (cytosol)
   Genes: gvg:HMPREF0421_20414 or lacy:A4V08_23345

36. Monocarboxylic acid amide amidohydrolase (rxn06522_c), EC 3.5.1.4
   Monocarboxylic acid amide + H2O <-> Carboxylic acid + NH3  (cytosol)
   Genes: vei:Veis_0353 or lagg:B0E33_10030

37. tRNA-guanine:queuine tRNA-ribosyltransferase (rxn06485_c), EC 2.4.2.29
   Base Q + tRNA guanine <-> tRNA queuine + Guanine  (cytosol)
   Genes: gvh:HMPREF9231_0066

38. Fructokinase (rxn33497_c), EC 2.7.1.1, 2.7.1.4
   ATP + D-Fructose <-> ADP + H+ + D-fructose-6-phosphate  (cytosol)
   Genes: gvh:HMPREF9231_0350

39. 2-dehydro-L-idonate:NADP+ 5-oxidoreductase (rxn15833_c), EC 1.1.1.274
   2-Dehydro-D-galactonate + NADP <-> 2,5-diketo-D-gluconate + NADPH + H+  (cytosol)
   Genes: gvg:HMPREF0421_20375

40. Se-Adenosylselenohomocysteine hydrolase (rxn03378_c), EC 3.3.1.1
   Se-Adenosylselenohomocysteine + H2O <-> Selenohomocysteine + Adenosine  (cytosol)
   Genes: gvg:HMPREF0421_20382

41. Atp:L-Selenomethione S-Adenosyltransferase (rxn03264_c), EC 2.5.1.6
   H2O + ATP + Selenomethionine <-> Se-Adenosylselenomethionine + Phosphate + PPi + H+  (cytosol)
   Genes: gvh:HMPREF9231_0802

42. Glucose 6-Phosphate Dehydrogenase (G6P-A) (rxn35355_c), EC 1.1.1.49
   NADP + 6-O-phosphonato-alpha-D-glucopyranose <-> NADPH + H+ + 6-phospho-D-glucono-1-5-lactone  (cytosol)
   Genes: gvg:HMPREF0421_21326

43. Fatty acid oxidation (double bond on odd num. carbon), peroxisomal (rxn09471_c)
   Tetradecenoyl-CoA + 6 H2O + 6 NAD + 5 O2 + 6 CoA <-> 6 NADH + 7 Acetyl-CoA + 5 H2O2 + 7 H+  (cytosol)

44. fatty acid oxidation (tetradecansoyl-CoA), peroxisomal (rxn09463_c)
   3 H2O + 3 NAD + 3 O2 + 3 CoA + Lignoceroyl-CoA <-> 3 NADH + 3 Acetyl-CoA + 3 H2O2 + 3 H+ + strcoa  (cytosol)

45. Phospholipase A1 (phosphatidylglycerol, n-C18:0) (periplasm) (rxn09142_c), EC 3.1.1.32
   Phosphatidylglycerol dioctadecanoyl + H2O <-> H+ + ocdca + 2-Acyl-sn-glycero-3-phosphoglycerol octadecanoyl  (cytosol)

46. Lysophospholipase L2 (2-acylglycerophosphoglycerol, n-C18:0) (rxn08850_c), EC 3.1.1.5
   2-Acyl-sn-glycero-3-phosphoglycerol octadecanoyl + H2O <-> Glycerophosphoglycerol + H+ + ocdca  (cytosol)

47. L-Aspartate:ammonia ligase (ADP-forming) (rxn00339_c), EC 6.3.1.4
   ATP + NH3 + L-Aspartate -> L-Asparagine + ADP + Phosphate + H+  (cytosol)

48. Peptidoglycan synthesis (peptidoglycan_rxn)
   Undecaprenyl-diphospho-N-acetylmuramoyl-(N-acetylglucosamine)-L-alanyl-gamma-D-glutamyl-L-lysyl-D-alanyl-D-alanine + Undecaprenyl-diphospho-N-acetylmuramoyl--N-acetylglucosamine-L-ala-D-glu-meso-2-6-diaminopimeloyl-D-ala-D-ala + 4 ATP + H2O -> generic peptidoglycan (mass) + Bactoprenyl diphosphate + 0.5 D-Alanine + 4 ADP + 4 Phosphate  (cytosol)

49. UDP-N-acetylmuramoyl-L-alanyl-D-gamma-glutamyl-meso-2,6-diaminopimelate-D-alanine L,D-carboxypeptidase (rxn09359_c)
   UDP-N-acetylmuramoyl-L-alanyl-D-gamma-glutamyl-meso-2,6-diaminopimelate-D-alanine + H2O <-> D-Alanine + UDP-N-acetylmuramoyl-L-alanyl-D-gamma-glutamyl-meso-2-6-diaminopimelate  (cytosol)

50. undecaprenyl-diphosphate synthase (rxn30323_c)
   (E,E,E,E,E,E,E,Z,Z) Decaprenyl diphosphate + Isopentenyldiphosphate <-> PPi + H+ + Bactoprenyl diphosphate  (cytosol)

51. Gram positive cell wall biosynthesis (GmPos_cellwall)
   0.05 Teichoic acid + 1.5 generic peptidoglycan (mass) -> Cell Wall polymer  (cytosol)

52. aminopeptidase (pro-gly) (rxn08133_c), EC 3.4.11.2
   L-Prolinylglycine + H2O -> Glycine + 2 H+ + L-Proline  (cytosol)

53. diacylglycerol kinase (n-C16:0) (rxn34879_c), EC 2.7.1.107
   1,2-Diacyl-sn-glycerol dihexadecanoyl + ATP <-> ADP + 1,2-dihexadecanoyl-sn-glycerol 3-phosphate  (cytosol)

54. Phospholipase A1 (phosphatidate, n-C16:0) (periplasm) (rxn09126_c), EC 3.1.1.32
   1,2-dihexadecanoyl-sn-glycerol 3-phosphate + H2O <-> 2-hexadecanoyl-sn-glycerol 3-phosphate + H+ + Palmitate  (cytosol)

55. Lysophospholipase L2 (2-acylglycerophosphotidate, n-C16:0) (rxn08820_c), EC 3.1.1.5
   H2O + 2-hexadecanoyl-sn-glycerol 3-phosphate <-> 2 H+ + Glycerol-3-phosphate + Palmitate  (cytosol)

56. Phosphatidylglycerol synthase (n-C14:0) (rxn09109_c), EC 2.7.8.5
   CDP-1,2-ditetradecanoylglycerol + Glycerol-3-phosphate <-> Phosphatidylglycerophosphate ditetradecanoyl + CMP  (cytosol)

57. Lipid composition (lipid_rxn)
   0.005 Phosphatidylglycerophosphate dihexadecanoyl + 0.005 Diglucosyl-1,2 dipalmitoylglycerol + 0.005 Diglucosyl-1,2 dimyristoylglycerol + 0.005 Monoglucosyl-1,2 dipalmitoylglycerol + 0.005 Monoglucosyl-1,2 dimyristoylglycerol + 0.005 Phosphatidylglycerophosphate ditetradecanoyl + 0.005 Phosphatidylglycerol dioctadecanoyl -> Lipid  (cytosol)

58. glycerol-3-phosphate acyltransferase (C14:0) (rxn08547_c), EC 2.3.1.15
   Glycerol-3-phosphate + Myristoyl-ACP <-> 1-tetradecanoyl-sn-glycerol 3-phosphate + ACP  (cytosol)

59. 1-tetradecanoyl-sn-glycerol 3-phosphate O-acyltransferase (n-C14:0) (rxn08084_c), EC 2.3.1.51
   1-tetradecanoyl-sn-glycerol 3-phosphate + H+ + Myristoyl-ACP <-> 1,2-ditetradecanoyl-sn-glycerol 3-phosphate + ACP  (cytosol)

60. CDP-Diacylglycerol pyrophostatase (n-C14:0) (rxn08200_c), EC 3.6.1.26
   CDP-1,2-ditetradecanoylglycerol + H2O <-> CMP + H+ + 1,2-ditetradecanoyl-sn-glycerol 3-phosphate  (cytosol)

61. diacylglycerol kinase (n-C14:0) (rxn08295_c), EC 2.7.1.107
   ATP + 1,2-Diacyl-sn-glycerol ditetradecanoyl <-> ADP + 1,2-ditetradecanoyl-sn-glycerol 3-phosphate  (cytosol)

62. Phosphatidylglycerol synthase (n-C16:0) (rxn09111_c), EC 2.7.8.5
   CDP-1,2-dihexadecanoylglycerol + Glycerol-3-phosphate <-> CMP + Phosphatidylglycerophosphate dihexadecanoyl  (cytosol)

63. CDP-Diacylglycerol pyrophostatase (n-C16:0) (rxn08202_c), EC 3.6.1.26
   CDP-1,2-dihexadecanoylglycerol + H2O <-> CMP + H+ + 1,2-dihexadecanoyl-sn-glycerol 3-phosphate  (cytosol)

64. (E)-Octaprenyl-Diphosphate:Isopentenyl-Diphosphate Octaprenyltranstransferase (rxn05028_c), EC 2.5.1.-, 2.5.1.84, 2.5.1.85
   Isopentenyldiphosphate + Farnesylfarnesylgeraniol -> Solanesyl diphosphate + PPi + H+  (cytosol)

65. OPPSYN-RXN (rxn38904_c), EC 2.5.1.-
   Isopentenyldiphosphate + Solanesyl diphosphate -> PPi + H+ + (2E,6E,10E,14E,18E,22E,26E,30E,34E)-3,7,11,15,19,23,27,31,35,39-decamethyltetraconta-2,6,10,14,18,22,26,30,34,38-decaen-1-yl diphosphate  (cytosol)

66. undecaprenyl-diphosphate synthase (rxn30322_c)
   (2E,6E,10E,14E,18E,22E,26E,30E,34E)-3,7,11,15,19,23,27,31,35,39-decamethyltetraconta-2,6,10,14,18,22,26,30,34,38-decaen-1-yl diphosphate + Isopentenyldiphosphate -> PPi + H+ + Bactoprenyl diphosphate  (cytosol)

67. UDP-N-acetylmuramate:L-alanyl-gamma-D-glutamyl-meso-diaminopimelate-D-alanine ligase (rxn09360_c)
   ATP + UDP-MurNAc + L-alanine-D-glutamate-meso-2,6-diaminoheptanedioate-D-alanine <-> ADP + Phosphate + H+ + UDP-N-acetylmuramoyl-L-alanyl-D-gamma-glutamyl-meso-2,6-diaminopimelate-D-alanine  (cytosol)

68. myristoyl-UDP-glucosyltransferase (monoglucosyl) (rxn10281_c)
   1,2-Diacyl-sn-glycerol ditetradecanoyl + UDP-glucose <-> UDP + Monoglucosyl-1,2 dimyristoylglycerol  (cytosol)

69. myristoyl-UDP-glucosyltransferase (diglucosyl) (rxn10272_c)
   UDP-glucose + Monoglucosyl-1,2 dimyristoylglycerol <-> UDP + Diglucosyl-1,2 dimyristoylglycerol  (cytosol)

70. CTP:Sedoheptulose 7-phosphate 1-phosphotransferase (rxn01346_c), EC 2.7.1.11
   CTP + Sedoheptulose7-phosphate <-> H+ + CDP + Sedoheptulose 1,7-bisphosphate  (cytosol)

71. UTP:Sedoheptulose 7-phosphate 1-phosphotransferase (rxn01347_c), EC 2.7.1.11
   UTP + Sedoheptulose7-phosphate <-> UDP + H+ + Sedoheptulose 1,7-bisphosphate  (cytosol)

72. RNA transcription (rna_rxn)
   0.5 CTP + 0.5 UTP + 2 ATP + 0.5 GTP + H2O -> RNA transcription + 2 ADP + 2 Phosphate + PPi  (cytosol)

73. DNA replication (dna_rxn)
   dATP + 0.5 dCTP + TTP + 0.5 dGTP + 4 ATP + H2O -> DNA replication + 4 ADP + 4 Phosphate + PPi  (cytosol)

74. protoporphyrinogen oxidase anaerobic (rxn13893_c)
   ProtoporphyrinogenIX <-> 6 H+ + Protoporphyrin  (cytosol)

75. Protoporphyrinogen oxidase (rxn28460_c), EC 1.3.3.4
   3 O2 + 6 H+ + ProtoporphyrinogenIX <-> 6 H2O + Protoporphyrin  (cytosol)

76. palmitoyl-UDP-glucosyltransferase (monoglucosyl) (rxn10280_c)
   UDP-glucose + 1,2-Diacyl-sn-glycerol dihexadecanoyl <-> UDP + Monoglucosyl-1,2 dipalmitoylglycerol  (cytosol)

77. palmitoyl-UDP-glucosyltransferase (diglucosyl) (rxn10271_c)
   UDP-glucose + Monoglucosyl-1,2 dipalmitoylglycerol <-> UDP + Diglucosyl-1,2 dipalmitoylglycerol  (cytosol)

78. Nicotinate Nucleotide Pyrophosphate Phosphoribosyltransferase Carboxylating (rxn31437_c)
   H+ + 5 PRPP + 3 Quinolinate -> 6 PPi + 13 CO + 3 Nicotinate ribonucleotide  (cytosol)

79. Sodium Pump (rxn18910_c), EC 3.6.3.9, 7.2.2.l
   H2O [extracellular] + ATP [cytosol] + 2 K+ [extracellular] + 3 Na+ [extracellular] <-> 3 Na+ [cytosol] + ADP [cytosol] + Phosphate [cytosol] + H+ [cytosol] + 2 K+ [cytosol]

80. Teichoic acid biosynthesis (teichoicacid_rxn)
   N-Acetyl-beta-D-mannosaminyl-1,4-N-acetyl-D- glucosaminyldiphosphoundecaprenol + CDPglycerol -> CMP + Teichoic acid  (cytosol)

81. Fructoselysine Kinase (rxn08532_c)
   ATP + fructoselysine <-> ADP + fructoselysine Phosphate  (cytosol)

82. Fructoselysine phosphate deglycase (rxn08530_c)
   fructoselysine Phosphate + H2O <-> L-Lysine + H+ + D-glucose-6-phosphate  (cytosol)

83. fatty-acid--CoA ligase (n-C24:0), peroxisomal (rxn09446_c)
   ATP + CoA + tetracosanoate -> Lignoceroyl-CoA + PPi + AMP + H+  (cytosol)

84. acyl carrier protein synthase, mitochondrial (rxn09532_c)
   H2O + CoA -> Adenosine 3-5-bisphosphate + 2 H+ + Phosphopantetheine  (cytosol)

85. Pyridoxal 5'-Phosphate Synthase (Glutamine Hydrolyzing) (rxn23024_c), EC 4.3.3.6
   NH3 + ribose-5-phosphate + Glyceraldehyde3-phosphate -> 4 H2O + Phosphate + Pyridoxal phosphate + H+  (cytosol)

86. Decaprenyl diphosphate synthase (rxn39069_c)
   7 Isopentenyldiphosphate + Farnesyldiphosphate <-> 7 PPi + 7 H+ + (E,E,E,E,E,E,E,Z,Z) Decaprenyl diphosphate  (cytosol)

87. Ornithine Ketoacid Aminotransferase (rxn38908_c), EC 2.6.1.13
   Ornithine + p-hydroxyphenylpyruvate <-> L-Tyrosine + L-Glutamate5-semialdehyde  (cytosol)

88. 5',5'''-P-1,P-4-tetraphosphate phosphorylase (rxn12854_c)
   ADP + GTP + H+ <-> H2O + Phosphate + AppppA  (cytosol)

89. rxn41598_c, EC 1.18.6.2
   40 H2O + 40 ATP + N2 + 12 Reduced-ferredoxins <-> 40 ADP + 40 Phosphate + 2 NH3 + 26 H+ + 3 H2 + 12 Oxidized-ferredoxins  (cytosol)

Genes: cap:CLDAP_13880, bsed:DN745_08300, mbu:Mbur_1899, bmx:BMS_2753, pcay:FRD00_28285, gba:J421_2715, aft:BBF96_05200, aur:HMPREF9243_1865, lagl:BEN83_03485, bbrd:BBBR_1259, cth:Cthe_0605, gvh:HMPREF9231_0303, sst:SSUST3_0748, gak:X907_0578, rpd:RPD_1153, rpe:RPE_1761, abq:ABAZ39_06030, azt:TSH58p_03810, now:GBF35_11770, noa:BKM31_32915, con:TQ29_09885, gvh:HMPREF9231_0364, dal:Dalk_2742, kst:KSMBR1_2007, gvh:HMPREF9231_1063, gvh:HMPREF9231_0993, fma:FMG_0874, mro:MROS_1678, gvg:HMPREF0421_21031, pfla:Pflav_073950, alus:STSP2_02529, gvg:HMPREF0421_21247, tit:Thit_0052, gvh:HMPREF9231_1385, bbp:BBPR_0482, chu:CHU_2535, gvg:HMPREF0421_20579, gvh:HMPREF9231_1307, gvg:HMPREF0421_20414, lacy:A4V08_23345, vei:Veis_0353, lagg:B0E33_10030, gvh:HMPREF9231_0066, gvh:HMPREF9231_0350, gvg:HMPREF0421_20375, gvg:HMPREF0421_20382, gvh:HMPREF9231_0674, gvh:HMPREF9231_0802, gvg:HMPREF0421_21326